Sulfur metabolism in [Bacteroides] sp. CAG:927 (metagenomic species pangenome msp_0710)
Subsystem of Gut microbiome atlas model msp_0710, a genome-scale metabolic model of [Bacteroides] sp. CAG:927 (metagenomic species pangenome msp_0710). It holds 3 reactions.
The model file names no subsystems; reactions are grouped by the subsystem or pathway that their identifiers have in BiGG, VMH, KEGG or MetaCyc, so a group may be only a fragment of its pathway.

1. 3'-Phospho-5'-adenylyl sulfate 3'(2')-phosphohydrolase, EC 3.1.3.7
   H2O + 3-phosphoadenylylsulfate -> Phosphate + H+ + APS  (cytosol)

2. Sulfur:oxygen oxidoreductase, EC 1.13.11.18
   H2O + O2 + S -> H+ + Sulfite  (cytosol)

3. hydrogen-sulfide:NADP+ oxidoreductase, EC 1.8.1.2, 1.8.2.2
   3 NADPH + 4 H+ + Sulfite -> 3 H2O + 3 NADP + H2S  (cytosol)